1262826.0 (lanl/friendlyNets): Ubiquinone and other terpenoid-quinone biosynthesis
Organism: Clostridium sp. CAG:594
8 reactions.
The model file names no subsystems; reactions are grouped by the subsystem or pathway that their identifiers have in BiGG, VMH, KEGG or MetaCyc, so a group may be only a fragment of its pathway.

- Chorismate → 4-Hydroxybenzoate + Pyruvate in the cytosol. chorismate pyruvate-lyase (4-hydroxybenzoate-forming) (EC 4.1.3.40), no gene assigned.
- 4-Hydroxybenzoate + Farnesylfarnesylgeraniol → 3-Octaprenyl-4-hydroxybenzoate + PPi + H+ in the cytosol. all-trans-octaprenyl-diphosphate:4-hydroxybenzoate 3-octaprenyltransferase (EC 2.5.1.-, 2.5.1.39), no gene assigned.
- Chorismate → Isochorismate in the cytosol. Chorismate hydroxymutase (EC 5.4.4.2, 5.4.99.6), no gene assigned.
- SHCHC → H2O + Succinylbenzoate in the cytosol. (1R,6R)-6-hydroxy-2-succinylcyclohexa-2,4-diene-1-carboxylate hydrolyase (2-succinylbenzoate-forming) (EC 4.2.1.113), no gene assigned.
- Succinylbenzoate + ATP + CoA → PPi + AMP + H+ + Succinylbenzoyl-CoA in the cytosol. O-Succinylbenzoate:CoA ligase (AMP-forming) (EC 6.2.1.26), no gene assigned.
- 2-Octaprenyl-6-methoxyphenol + NADPH + O2 → H2O + NADP + H+ + 2-Octaprenyl-6-methoxy-1,4-benzoquinone in the cytosol. rxn03396 (EC 1.14.13.-), no gene assigned.
- 2-Octaprenyl-6-methoxy-1,4-benzoquinone + S-Adenosyl-L-methionine → 2-Octaprenyl-3-methyl-6-methoxy-1,4-benzoquinone + S-Adenosyl-homocysteine + H+ in the cytosol. rxn03397_c0 (EC 2.1.1.201), no gene assigned.
- NADPH + O2 + H+ + 2-Octaprenyl-3-methyl-6-methoxy-1,4-benzoquinone → 2-Octaprenyl-3-methyl-5-hydroxy-6-methoxy-1,4-benzoquinone + H2O + NADP in the cytosol. 2-Octaprenyl-3-methyl-6-methoxy-1,4-benzoquinone ,NADPH2:oxygen oxidoreductase (EC 1.14.13.-), no gene assigned.